One subsystem of 1302.83 (emmamglass/Bacterial_Pathogens_GENRE_Database), a genome-scale metabolic model of Streptococcus gordonii: 3 reactions and 4 genes.
The model file names no subsystems; reactions are grouped by the subsystem or pathway that their identifiers have in BiGG, VMH, KEGG or MetaCyc, so a group may be only a fragment of its pathway.
Identifiers like sgo:SGO_0418 are KEGG genes, often of other species, which seem to stand in for this genome's matching genes.

1. ALAR, EC 5.1.1.1
   L-Alanine <-> D-Alanine  (cytosol)
   Genes: sgo:SGO_0418

2. D-Alanine:poly(ribitol phosphate) ligase (AMP-forming), EC 6.1.1.13
   D-Alanine + (Ribitol phosphate)n + ATP <-> O-D-Alanyl-poly(ribitol phosphate) + PPi + AMP + H+  (cytosol)
   Genes: sgo:SGO_0054 or sgo:SGO_0056

3. ALAALAr, EC 6.3.2.4
   ATP + 2 D-Alanine -> ADP + Phosphate + H+ + Ala-Ala  (cytosol)
   Genes: sgo:SGO_1447

Subsystem: D-Alanine metabolism